Ubiquinone and other terpenoid-quinone biosynthesis in Enterococcus faecium HM1073
Subsystem of AGORA2 Enterococcus faecium HM1073, a genome-scale metabolic model of Enterococcus faecium HM1073, version 2.01. It holds 19 reactions and 2 genes.

1. isochorismate synthase (ICHORS), EC 5.4.99.6
   chorismate <-> Isochorismate  (cytosol)

2. 2 succinyl 6 hydroxy 2 4 cyclohexadiene 1 carboxylate synthase (2S6HCC), EC 4.2.99.20, 2.2.1.9
   2-Oxoglutarate + proton + Isochorismate <-> 2-Succinyl-6-hydroxy-2,4-cyclohexadiene-1-carboxylate + Carbon dioxide + Pyruvate  (cytosol)

3. O-succinylbenzoate-CoA synthase (SUCBZS), EC 4.2.1.-
   2-Succinyl-6-hydroxy-2,4-cyclohexadiene-1-carboxylate -> Water + o-Succinylbenzoate  (cytosol)

4. o-succinylbenzoate-CoA ligase (SUCBZL), EC 6.2.1.26
   ATP + Coenzyme A + o-Succinylbenzoate -> AMP + Diphosphate + O-Succinylbenzoyl-CoA  (cytosol)

5. 1,4-dihydroxy-2-naphthoyl-CoA synthase (DHNAS)
   proton + O-Succinylbenzoyl-CoA -> 1,4-Dihydroxy-2-naphthoyl-CoA + Water  (cytosol)

6. 1,4-dihydroxy-2-naphthoyl-CoA hydrolase (NCOAH)
   1,4-Dihydroxy-2-naphthoyl-CoA + Water -> Coenzyme A + 1,4-Dihydroxy-2-naphthoate + proton  (cytosol)

7. 1,4-dihydroxy-2-naphthoate octaprenyltransferase (DHNAOT)
   1,4-Dihydroxy-2-naphthoate + all-trans-Octaprenyl diphosphate -> 2-Demethylmenaquinone 8 + Carbon dioxide + proton + Diphosphate  (cytosol)
   Genes: 1157486.3.494.peg

8. S-adenosylmethione:2-demthylmenaquinone methyltransferase (menaquinone 8) (AMMQT8r)
   2-Demethylmenaquinone 8 + S-Adenosyl-L-methionine <-> S-Adenosyl-L-homocysteine + proton + Menaquinone 8  (cytosol)

9. S-adenosylmethione,2-demthylmenaquinone methyltransferase (menaquinone 7) (AMMQT72)
   S-Adenosyl-L-homocysteine + Menaquinol 7 + Nicotinamide adenine dinucleotide phosphate -> 2-Demethylmenaquinone 7 + S-Adenosyl-L-methionine + Nicotinamide adenine dinucleotide phosphate - reduced  (cytosol)

10. 1,4-dihydroxy-2-naphthoate polyprenyltransferase (DHNAOT7), EC 2.5.1.74
   2-Demethylmenaquinone 7 + Carbon dioxide + Nicotinamide adenine dinucleotide - reduced + Diphosphate -> 1,4-Dihydroxy-2-naphthoate + all-trans-Heptaprenyl diphosphate + Nicotinamide adenine dinucleotide  (cytosol)

11. 1,4-dihydroxy-2-naphthoate octaprenyltransferase (DHNAOT4), EC 2.5.1.74
   1,4-Dihydroxy-2-naphthoate + proton + all-trans-Octaprenyl diphosphate -> 2-Demethylmenaquinol 8 + Carbon dioxide + Diphosphate  (cytosol)

12. S-adenosylmethione:2-demthylmenaquinole methyltransferase (menaquinone 8) (AMMQLT8), EC 2.1.1.163
   2-Demethylmenaquinol 8 + S-Adenosyl-L-methionine -> S-Adenosyl-L-homocysteine + proton + Menaquinol 8  (cytosol)

13. 3-Dimethylubiquinonol 3-methyltransferase (DMQMT), EC 2.1.1.64
   2-Octaprenyl-3-methyl-5-hydroxy-6-methoxy-1,4-benzoquinol + S-Adenosyl-L-methionine -> S-Adenosyl-L-homocysteine + proton + Ubiquinol-8  (cytosol)

14. 2-Octaprenyl-6-methoxy-benzoquinol methylase (OMBZLM), EC 2.1.1.201
   2-Octaprenyl-6-methoxy-1,4-benzoquinol + S-Adenosyl-L-methionine -> 2-Octaprenyl-3-methyl-6-methoxy- 1,4-benzoquinol + S-Adenosyl-L-homocysteine + proton  (cytosol)

15. 2-Octaprenyl-3-methyl-6-methoxy-1,4-benzoquinol hydroxylase (anaerobic) (OMMBLHX3), EC 1.14.13.-
   2-Octaprenyl-3-methyl-6-methoxy- 1,4-benzoquinol + 2 ATP + 3 Water + Nicotinamide adenine dinucleotide -> 2-Octaprenyl-3-methyl-5-hydroxy-6-methoxy-1,4-benzoquinol + 2 ADP + 3 proton + Nicotinamide adenine dinucleotide - reduced + 2 hydrogenphosphate  (cytosol)

16. naphthoate synthase (NPHS), EC 4.1.3.36
   O-Succinylbenzoyl-CoA -> Coenzyme A + 1,4-Dihydroxy-2-naphthoate  (cytosol)

17. 2-octaprenyl-6-methoxyphenol hydroxylase (anaerobic) (OMPHHX3), EC 1.14.13.-
   2-Octaprenyl-6-methoxyphenol + 2 ATP + 3 Water + Nicotinamide adenine dinucleotide -> 2-Octaprenyl-6-methoxy-1,4-benzoquinol + 2 ADP + 3 proton + Nicotinamide adenine dinucleotide - reduced + 2 hydrogenphosphate  (cytosol)

18. Octaprenyl-hydroxybenzoate decarboxylase (OPHBDC), EC 4.1.1.-
   3-Octaprenyl-4-hydroxybenzoate + proton -> 2-Octaprenylphenol + Carbon dioxide  (cytosol)
   Genes: 1157486.3.451_6.peg

19. 2-Octaprenylphenol hydroxylase (anaerobic) (OPHHX3)
   2-Octaprenylphenol + 2 ATP + 3 Water + Nicotinamide adenine dinucleotide -> 2-Octaprenyl-6-hydroxyphenol + 2 ADP + 3 proton + Nicotinamide adenine dinucleotide - reduced + 2 hydrogenphosphate  (cytosol)

Genes: 1157486.3.494.peg, 1157486.3.451_6.peg